Gluconeogenesis in Saccharomyces cerevisiae S288C
Subsystem of wProt1 (hongzhonglu/digital_cell_course), a genome-scale metabolic model of Saccharomyces cerevisiae S288C. It holds 84 reactions and 60 genes.
The model file names no subsystems; reactions are grouped by the subsystem or pathway that their identifiers have in BiGG, VMH, KEGG or MetaCyc, so a group may be only a fragment of its pathway.

1. 3-methyl-2-oxobutanoate decarboxylase (arm) (arm_r_0062)
   3-methyl-2-oxobutanoate + H+ => pmet_r_0062  (cytoplasm)
   Genes: PDC6 [YGR087C] or PDC1 [YLR044C] or PDC5 [YLR134W]

2. 3-methyl-2-oxopentanoate decarboxylase (arm) (arm_r_0064)
   (S)-3-methyl-2-oxopentanoate + H+ => pmet_r_0064  (cytoplasm)
   Genes: THI3 [YDL080C] or PDC6 [YGR087C] or PDC1 [YLR044C] or PDC5 [YLR134W]

3. 4-methyl-2-oxopentanoate decarboxylase (No1) (r_0072No1)
   4-methyl-2-oxopentanoate + H+ + 3.26797e-05 prot_Q07471 => 3-methylbutanal + CO2  (cytoplasm)
   Genes: THI3 [YDL080C]

4. aldehyde dehydrogenase (isoamyl alcohol, NAD) (arm) (arm_r_0179)
   3-methylbutanal + H+ + NADH => pmet_r_0179  (cytoplasm)
   Genes: ADH5 [YBR145W] or SFA1 [YDL168W] or ADH1 [YOL086C]

5. aldehyde dehydrogenase (isoamyl alcohol, NADP) (arm) (arm_r_0181)
   3-methylbutanal + H+ + NADPH => pmet_r_0181  (cytoplasm)
   Genes: ADH7 [YCR105W] or ADH6 [YMR318C]

6. acetyl-CoA synthetase nuclear (No1) (r_0114No1)
   acetate [nucleus] + ATP [nucleus] + CoA [nucleus] + 4.45157e-06 prot_P52910 [cytoplasm] => acetyl-CoA [nucleus] + AMP [nucleus] + diphosphate [nucleus]
   Genes: ACS2 [YLR153C]

7. alcohol dehydrogenase (ethanol to acetaldehyde) (No1) (r_0163No1)
   ethanol + NAD + 1.9425e-06 prot_P00331 => acetaldehyde + H+ + NADH  (cytoplasm)
   Genes: ADH2 [YMR303C]

8. acetaldehyde condensation (arm) (arm_r_0095)
   2 acetaldehyde => pmet_r_0095  (cytoplasm)
   Genes: PDC6 [YGR087C] or PDC1 [YLR044C] or PDC5 [YLR134W]

9. aldehyde dehydrogenase (acetaldehyde, NADP) (No1) (r_0173No1)
   acetaldehyde + H2O + NADP(+) + 1.26263e-05 prot_P54115 => acetate + 2 H+ + NADPH  (cytoplasm)
   Genes: ALD6 [YPL061W]

10. acetyl-CoA synthetase (arm) (arm_r_0112)
   acetate + ATP + CoA => pmet_r_0112  (cytoplasm)
   Genes: ACS1 [YAL054C] or ACS2 [YLR153C]

11. pyruvate decarboxylase (acetoin-forming) (arm) (arm_r_0960)
   acetaldehyde + H+ + pyruvate => pmet_r_0960  (cytoplasm)
   Genes: PDC6 [YGR087C] or PDC1 [YLR044C] or PDC5 [YLR134W]

12. alcohol dehydrogenase, (acetaldehyde to ethanol) (arm) (arm_r_2115)
   acetaldehyde + H+ + NADH => pmet_r_2115  (cytoplasm)
   Genes: ADH5 [YBR145W] or ADH1 [YOL086C]

13. acetaldehyde dehydrogenase (arm) (arm_r_2116)
   acetaldehyde + H2O + NAD => pmet_r_2116  (cytoplasm)
   Genes: HFD1 [YMR110C] or ALD2 [YMR170C] or ALD5 [YER073W] or ALD4 [YOR374W]

14. mitochondrial alcohol dehydrogenase (arm) (arm_r_0165)
   acetaldehyde + H+ + NADH => pmet_r_0165  (mitochondrion)
   Genes: ADH4 [YGL256W] or ADH3 [YMR083W]

15. aldehyde dehydrogenase (2-methylbutanol, NAD) (arm) (arm_r_0166)
   2-methylbutanal + H+ + NADH => pmet_r_0166  (cytoplasm)
   Genes: ADH5 [YBR145W] or SFA1 [YDL168W] or ADH1 [YOL086C]

16. aldehyde dehydrogenase (2-methylbutanol, NAD) (arm) (arm_r_0167)
   2-methylbutanal + H+ + NADH => pmet_r_0167  (mitochondrion)
   Genes: ADH4 [YGL256W] or ADH3 [YMR083W]

17. aldehyde dehydrogenase (2-methylbutanol, NADP) (arm) (arm_r_0168)
   2-methylbutanal + H+ + NADPH => pmet_r_0168  (cytoplasm)
   Genes: ADH7 [YCR105W] or YPR1 [YDR368W] or ADH6 [YMR318C]

18. aldehyde dehydrogenase (2-phenylethanol, NAD) (arm) (arm_r_0169)
   H+ + NADH + phenylacetaldehyde => pmet_r_0169  (cytoplasm)
   Genes: ADH5 [YBR145W] or SFA1 [YDL168W] or ADH1 [YOL086C]

19. aldehyde dehydrogenase (2-phenylethanol, NAD) (arm) (arm_r_0170)
   H+ + NADH + phenylacetaldehyde => pmet_r_0170  (mitochondrion)
   Genes: ADH4 [YGL256W] or ADH3 [YMR083W]

20. aldehyde dehydrogenase (2-phenylethanol, NADP) (arm) (arm_r_0171)
   H+ + NADPH + phenylacetaldehyde => pmet_r_0171  (cytoplasm)
   Genes: ADH7 [YCR105W] or ADH6 [YMR318C]

21. aldehyde dehydrogenase (3-aminopropanal, NAD) (arm) (arm_r_0172)
   3-aminopropanal + H2O + NAD => pmet_r_0172  (cytoplasm)
   Genes: HFD1 [YMR110C] or ALD3 [YMR169C] or ALD2 [YMR170C]

22. aldehyde dehydrogenase (acetylaldehyde, NAD) (No1) (r_0174No1)
   acetaldehyde [mitochondrion] + H2O [mitochondrion] + NAD [mitochondrion] + 7.73754e-06 prot_P46367 [cytoplasm] => acetate [mitochondrion] + 2 H+ [mitochondrion] + NADH [mitochondrion]
   Genes: ALD4 [YOR374W]

23. acetyl-CoA synthetase (No1) (r_0113No1)
   acetate [mitochondrion] + ATP [mitochondrion] + CoA [mitochondrion] + 4.45157e-06 prot_Q01574 [cytoplasm] => acetyl-CoA [mitochondrion] + AMP [mitochondrion] + diphosphate [mitochondrion]
   Genes: ACS1 [YAL054C]

24. aldehyde dehydrogenase (acetylaldehyde, NADP) (arm) (arm_r_0175)
   acetaldehyde + H2O + NADP(+) => pmet_r_0175  (mitochondrion)
   Genes: ALD5 [YER073W] or ALD4 [YOR374W]

25. aldehyde dehydrogenase (indole-3-acetaldehyde, NAD) (No1) (r_0176No1)
   H2O [mitochondrion] + indol-3-ylacetaldehyde [mitochondrion] + NAD [mitochondrion] + 3.90851e-06 prot_P46367 [cytoplasm] => 2 H+ [mitochondrion] + indole-3-acetate [mitochondrion] + NADH [mitochondrion]
   Genes: ALD4 [YOR374W]

26. aldehyde dehydrogenase (indole-3-acetaldehyde, NADP) (No1) (r_0177No1)
   H2O + indol-3-ylacetaldehyde + NADP(+) + 1.26263e-05 prot_P54115 => 2 H+ + indole-3-acetate + NADPH  (cytoplasm)
   Genes: ALD6 [YPL061W]

27. aldehyde dehydrogenase (indole-3-acetaldehyde, NADP) (arm) (arm_r_0178)
   H2O + indol-3-ylacetaldehyde + NADP(+) => pmet_r_0178  (mitochondrion)
   Genes: ALD5 [YER073W] or ALD4 [YOR374W]

28. aldehyde dehydrogenase (isoamyl alcohol, NAD) (arm) (arm_r_0180)
   3-methylbutanal + H+ + NADH => pmet_r_0180  (mitochondrion)
   Genes: ADH4 [YGL256W] or ADH3 [YMR083W]

29. aldehyde dehydrogenase (isobutyl alcohol, NAD) (arm) (arm_r_0182)
   H+ + isobutyraldehyde + NADH => pmet_r_0182  (cytoplasm)
   Genes: ADH5 [YBR145W] or SFA1 [YDL168W] or ADH1 [YOL086C]

30. aldehyde dehydrogenase (isobutyl alcohol, NAD) (arm) (arm_r_0183)
   H+ + isobutyraldehyde + NADH => pmet_r_0183  (mitochondrion)
   Genes: ADH4 [YGL256W] or ADH3 [YMR083W]

31. aldehyde dehydrogenase (isobutyl alcohol, NADP) (arm) (arm_r_0184)
   H+ + isobutyraldehyde + NADPH => pmet_r_0184  (cytoplasm)
   Genes: ADH7 [YCR105W] or ADH6 [YMR318C]

32. aldehyde dehydrogenase (phenylacetaldehyde, NAD) (arm) (arm_r_0185)
   H2O + NAD + phenylacetaldehyde => pmet_r_0185  (cytoplasm)
   Genes: ALD3 [YMR169C] or ALD2 [YMR170C]

33. aldehyde dehydrogenase (tryptophol, NAD) (arm) (arm_r_0186)
   H+ + indol-3-ylacetaldehyde + NADH => pmet_r_0186  (cytoplasm)
   Genes: ADH5 [YBR145W] or SFA1 [YDL168W] or ADH1 [YOL086C]

34. aldehyde dehydrogenase (tryptophol, NAD) (arm) (arm_r_0187)
   H+ + indol-3-ylacetaldehyde + NADH => pmet_r_0187  (mitochondrion)
   Genes: ADH4 [YGL256W] or ADH3 [YMR083W]

35. Aminobutyraldehyde dehydrogenase (No1) (r_0201No1)
   4-aminobutanal [mitochondrion] + H2O [mitochondrion] + NAD [mitochondrion] + 3.90851e-06 prot_P46367 [cytoplasm] => gamma-aminobutyrate [mitochondrion] + 2 H+ [mitochondrion] + NADH [mitochondrion]
   Genes: ALD4 [YOR374W]

36. enolase (arm) (arm_r_0366)
   2-phospho-D-glyceric acid => pmet_r_0366  (cytoplasm)
   Genes: ERR2 [YPL281C] or ENO1 [YGR254W] or ENO2 [YHR174W] or ERR3 [YMR323W] or ERR1 [YOR393W]

37. formaldehyde dehydrogenase (No1) (r_0443No1)
   formaldehyde + glutathione + NAD + 0.000217014 prot_P32771 => H+ + NADH + S-formylglutathione  (cytoplasm)
   Genes: SFA1 [YDL168W]

38. glycine cleavage system (No1) (r_0501No1)
   L-glycine [mitochondrion] + NAD [mitochondrion] + THF [mitochondrion] + 1.6898e-07 prot_P39726 [cytoplasm] + 1.6898e-07 prot_P48015 [cytoplasm] + 1.6898e-07 prot_P09624 [cytoplasm] + 1.6898e-07 prot_P49095 [cytoplasm] => 5,10-methylenetetrahydrofolate [mitochondrion] + ammonium [mitochondrion] + CO2 [mitochondrion] + NADH [mitochondrion]
   Genes: GCV3 [YAL044C] and GCV1 [YDR019C] and LPD1 [YFL018C] and GCV2 [YMR189W]

39. glycine-cleavage complex (lipoamide) (No1) (r_0504No1)
   H+ [mitochondrion] + L-glycine [mitochondrion] + lipoamide [mitochondrion] + 4.28009e-07 prot_P39726 [cytoplasm] + 4.28009e-07 prot_P48015 [cytoplasm] + 4.28009e-07 prot_P09624 [cytoplasm] + 4.28009e-07 prot_P49095 [cytoplasm] => CO2 [mitochondrion] + S(8)-aminomethyldihydrolipoamide [mitochondrion]
   Genes: GCV3 [YAL044C] and GCV1 [YDR019C] and LPD1 [YFL018C] and GCV2 [YMR189W]

40. glycine-cleavage system (lipoamide) (No1) (r_0509No1)
   S(8)-aminomethyldihydrolipoamide [mitochondrion] + THF [mitochondrion] + 1.6898e-07 prot_P39726 [cytoplasm] + 1.6898e-07 prot_P48015 [cytoplasm] + 1.6898e-07 prot_P09624 [cytoplasm] + 1.6898e-07 prot_P49095 [cytoplasm] => 5,10-methylenetetrahydrofolate [mitochondrion] + ammonium [mitochondrion] + dihydrolipoamide [mitochondrion]
   Genes: GCV3 [YAL044C] and GCV1 [YDR019C] and LPD1 [YFL018C] and GCV2 [YMR189W]

41. glycine-cleavage complex (lipoamide) (arm) (arm_r_0505)
   dihydrolipoamide + NAD => pmet_r_0505  (mitochondrion)
   Genes: (GCV3 [YAL044C] and GCV1 [YDR019C] and LPD1 [YFL018C] and GCV2 [YMR189W]) or (KGD2 [YDR148C] and LPD1 [YFL018C] and KGD1 [YIL125W])

42. hexokinase (D-fructose:ATP) (arm) (arm_r_0533)
   ATP + D-fructose => pmet_r_0533  (cytoplasm)
   Genes: NGK1 [YLR446W] or HXK1 [YFR053C] or HXK2 [YGL253W]

43. hexokinase (D-glucose:ATP) (arm) (arm_r_0534)
   ATP + D-glucose => pmet_r_0534  (cytoplasm)
   Genes: NGK1 [YLR446W] or GLK1 [YCL040W] or HXK1 [YFR053C] or HXK2 [YGL253W]

44. hexokinase (D-mannose:ATP) (arm) (arm_r_0535)
   ATP + D-mannose => pmet_r_0535  (cytoplasm)
   Genes: NGK1 [YLR446W] or HXK1 [YFR053C] or HXK2 [YGL253W]

45. indole-3-pyruvate decarboxylase (arm) (arm_r_0567)
   H+ + indole-3-pyruvate => pmet_r_0567  (cytoplasm)
   Genes: PDC6 [YGR087C] or PDC1 [YLR044C] or PDC5 [YLR134W]

46. oxoglutarate dehydrogenase (lipoamide) (No1) (r_0832No1)
   2-oxoglutarate [mitochondrion] + H+ [mitochondrion] + lipoamide [mitochondrion] + 9.99201e-06 prot_P09624 [cytoplasm] + 9.99201e-06 prot_P19262 [cytoplasm] + 9.99201e-06 prot_P20967 [cytoplasm] => CO2 [mitochondrion] + S(8)-succinyldihydrolipoamide [mitochondrion]
   Genes: KGD1 [YIL125W] and KGD2 [YDR148C] and LPD1 [YFL018C]

47. oxoglutarate dehydrogenase (dihydrolipoamide S-succinyltransferase) (No1) (r_0831No1)
   CoA [mitochondrion] + S(8)-succinyldihydrolipoamide [mitochondrion] + 9.99201e-06 prot_P09624 [cytoplasm] + 9.99201e-06 prot_P19262 [cytoplasm] + 9.99201e-06 prot_P20967 [cytoplasm] => dihydrolipoamide [mitochondrion] + succinyl-CoA [mitochondrion]
   Genes: KGD1 [YIL125W] and KGD2 [YDR148C] and LPD1 [YFL018C]

48. phosphoenolpyruvate carboxykinase (No1) (r_0884No1)
   ATP + oxaloacetate + 4.48029e-06 prot_P10963 => ADP + CO2 + phosphoenolpyruvate  (cytoplasm)
   Genes: PCK1 [YKR097W]

49. pyruvate kinase (arm) (arm_r_0962)
   ADP + H+ + phosphoenolpyruvate => pmet_r_0962  (cytoplasm)
   Genes: CDC19 [YAL038W] or PYK2 [YOR347C]

50. enolase (reversible) (arm) (arm_r_0366_REV)
   H2O + phosphoenolpyruvate => pmet_r_0366_REV  (cytoplasm)
   Genes: ERR2 [YPL281C] or ENO1 [YGR254W] or ENO2 [YHR174W] or ERR3 [YMR323W] or ERR1 [YOR393W]

51. phosphopentomutase (arm) (arm_r_0907)
   alpha-D-ribose 1-phosphate(2-) => pmet_r_0907  (cytoplasm)
   Genes: PGM1 [YKL127W] or PGM2 [YMR105C] or PRM15 [YMR278W]

52. pyruvate decarboxylase (arm) (arm_r_0959)
   H+ + pyruvate => pmet_r_0959  (cytoplasm)
   Genes: PDC6 [YGR087C] or PDC1 [YLR044C] or PDC5 [YLR134W]

53. pyruvate dehydrogenase (No1) (r_0961No1)
   CoA [mitochondrion] + NAD [mitochondrion] + pyruvate [mitochondrion] + 3.97393e-06 prot_P09624 [cytoplasm] + 3.97393e-06 prot_P32473 [cytoplasm] + 3.97393e-06 prot_P16387 [cytoplasm] + 3.97393e-06 prot_P16451 [cytoplasm] + 3.97393e-06 prot_P12695 [cytoplasm] => acetyl-CoA [mitochondrion] + CO2 [mitochondrion] + NADH [mitochondrion]
   Genes: PDB1 [YBR221C] and PDA1 [YER178W] and LPD1 [YFL018C] and PDX1 [YGR193C] and LAT1 [YNL071W]

54. tetrahydrofolate aminomethyltransferase (No1) (r_1030No1)
   5,10-methenyl-THF [mitochondrion] + H2O [mitochondrion] + 1.6898e-07 prot_P39726 [cytoplasm] + 1.6898e-07 prot_P48015 [cytoplasm] + 1.6898e-07 prot_P09624 [cytoplasm] + 1.6898e-07 prot_P49095 [cytoplasm] => 5-formyltetrahydrofolic acid [mitochondrion] + H+ [mitochondrion]
   Genes: GCV3 [YAL044C] and GCV1 [YDR019C] and LPD1 [YFL018C] and GCV2 [YMR189W]

55. phosphoglucomutase (reversible) (arm) (arm_r_0888_REV)
   D-glucose 1-phosphate => pmet_r_0888_REV  (cytoplasm)
   Genes: PGM2 [YMR105C] or PGM1 [YKL127W]

56. phosphoglycerate mutase (reversible) (arm) (arm_r_0893_REV)
   2-phospho-D-glyceric acid => pmet_r_0893_REV  (cytoplasm)
   Genes: YOR283W or GPM1 [YKL152C]

57. phosphopentomutase (reversible) (arm) (arm_r_0907_REV)
   ribose-5-phosphate => pmet_r_0907_REV  (cytoplasm)
   Genes: PGM1 [YKL127W] or PGM2 [YMR105C] or PRM15 [YMR278W]

58. D-fructose 1-phosphate D-glyceraldehyde-3-phosphate-lyase (No1) (r_0322)
   D-fructose 1-phosphate => D-glyceraldehyde + dihydroxyacetone phosphate  (cytoplasm)
   Genes: FBA1 [YKL060C]

59. D-fructose 1-phosphate D-glyceraldehyde-3-phosphate-lyase (reversible) (No1) (r_0322_REV)
   D-glyceraldehyde + dihydroxyacetone phosphate => D-fructose 1-phosphate  (cytoplasm)
   Genes: FBA1 [YKL060C]

60. triose-phosphate isomerase (No1) (r_1054No1)
   dihydroxyacetone phosphate + 3.20667e-08 prot_P00942 => glyceraldehyde 3-phosphate  (cytoplasm)
   Genes: TPI1 [YDR050C]

61. glyceraldehyde-3-phosphate dehydrogenase (arm) (arm_r_0486)
   glyceraldehyde 3-phosphate + NAD + phosphate => pmet_r_0486  (cytoplasm)
   Genes: TDH3 [YGR192C] or TDH1 [YJL052W] or TDH2 [YJR009C]

62. fructose-bisphosphate aldolase (reversible) (No1) (r_0450_REVNo1)
   dihydroxyacetone phosphate + glyceraldehyde 3-phosphate + 8.54701e-06 prot_P14540 => D-fructose 1,6-bisphosphate  (cytoplasm)
   Genes: FBA1 [YKL060C]

63. fructose-bisphosphatase (No1) (r_0449No1)
   D-fructose 1,6-bisphosphate + H2O + 3.98533e-06 prot_P09201 => D-fructose 6-phosphate + phosphate  (cytoplasm)
   Genes: FBP1 [YLR377C]

64. phosphofructokinase (arm) (arm_r_0886)
   ATP + D-fructose 6-phosphate => pmet_r_0886  (cytoplasm)
   Genes: PFK2 [YMR205C] or (PFK1 [YGR240C] and PFK2 [YMR205C])

65. glucose-6-phosphate isomerase (reversible) (No1) (r_0467_REVNo1)
   D-fructose 6-phosphate + 4.05515e-07 prot_P12709 => D-glucose 6-phosphate  (cytoplasm)
   Genes: PGI1 [YBR196C]

66. glucose-6-phosphate isomerase (No1) (r_0467No1)
   D-glucose 6-phosphate + 4.05515e-07 prot_P12709 => D-fructose 6-phosphate  (cytoplasm)
   Genes: PGI1 [YBR196C]

67. phosphoglucomutase (arm) (arm_r_0888)
   D-glucose 6-phosphate => pmet_r_0888  (cytoplasm)
   Genes: PGM2 [YMR105C] or PGM1 [YKL127W]

68. fructose-bisphosphate aldolase (No1) (r_0450No1)
   D-fructose 1,6-bisphosphate + 8.54701e-06 prot_P14540 => dihydroxyacetone phosphate + glyceraldehyde 3-phosphate  (cytoplasm)
   Genes: FBA1 [YKL060C]

69. sedoheptulose 1,7-bisphosphate D-glyceraldehyde-3-phosphate-lyase (reversible) (No1) (r_0990_REV)
   D-erythrose 4-phosphate + dihydroxyacetone phosphate => sedoheptulose 1,7-bisphosphate  (cytoplasm)
   Genes: FBA1 [YKL060C]

70. sedoheptulose 1,7-bisphosphate D-glyceraldehyde-3-phosphate-lyase (No1) (r_0990)
   sedoheptulose 1,7-bisphosphate => D-erythrose 4-phosphate + dihydroxyacetone phosphate  (cytoplasm)
   Genes: FBA1 [YKL060C]

71. sedoheptulose bisphosphatase (No1) (r_2126No1)
   sedoheptulose 1,7-bisphosphate + 6.61376e-05 prot_P36136 => phosphate + sedoheptulose 7-phosphate  (cytoplasm)
   Genes: SHB17 [YKR043C]

72. phosphofructokinase (s7p) (arm) (arm_r_0887)
   ATP + sedoheptulose 7-phosphate => pmet_r_0887  (cytoplasm)
   Genes: PFK2 [YMR205C] or (PFK1 [YGR240C] and PFK2 [YMR205C])

73. triose-phosphate isomerase (reversible) (No1) (r_1054_REVNo1)
   glyceraldehyde 3-phosphate + 3.20667e-08 prot_P00942 => dihydroxyacetone phosphate  (cytoplasm)
   Genes: TPI1 [YDR050C]

74. diphosphoglyceromutase (No1) (r_0356No1)
   1,3-bisphospho-D-glycerate + 4.82253e-07 prot_P00950 => 2,3-bisphospho-D-glyceric acid + H+  (cytoplasm)
   Genes: GPM1 [YKL152C]

75. diphosphoglyceromutase (reversible) (No1) (r_0356_REVNo1)
   2,3-bisphospho-D-glyceric acid + H+ + 4.82253e-07 prot_P00950 => 1,3-bisphospho-D-glycerate  (cytoplasm)
   Genes: GPM1 [YKL152C]

76. phosphoglycerate kinase (No1) (r_0892No1)
   1,3-bisphospho-D-glycerate + ADP + 5.17566e-07 prot_P00560 => 3-phosphonato-D-glycerate(3-) + ATP  (cytoplasm)
   Genes: PGK1 [YCR012W]

77. phosphoglycerate mutase (arm) (arm_r_0893)
   3-phosphonato-D-glycerate(3-) => pmet_r_0893  (cytoplasm)
   Genes: YOR283W or GPM1 [YKL152C]

78. phosphoglycerate kinase (reversible) (No1) (r_0892_REVNo1)
   3-phosphonato-D-glycerate(3-) + ATP + 5.17566e-07 prot_P00560 => 1,3-bisphospho-D-glycerate + ADP  (cytoplasm)
   Genes: PGK1 [YCR012W]

79. glyceraldehyde-3-phosphate dehydrogenase (reversible) (arm) (arm_r_0486_REV)
   1,3-bisphospho-D-glycerate + H+ + NADH => pmet_r_0486_REV  (cytoplasm)
   Genes: TDH3 [YGR192C] or TDH1 [YJL052W] or TDH2 [YJR009C]

80. glycine-cleavage complex (lipoylprotein) (No1) (r_0506No1)
   H+ [mitochondrion] + L-glycine [mitochondrion] + lipoylprotein [mitochondrion] + 1.6898e-07 prot_P39726 [cytoplasm] + 1.6898e-07 prot_P48015 [cytoplasm] + 1.6898e-07 prot_P09624 [cytoplasm] + 1.6898e-07 prot_P49095 [cytoplasm] => CO2 [mitochondrion] + S(8)-aminomethyldihydrolipoylprotein [mitochondrion]
   Genes: GCV3 [YAL044C] and GCV1 [YDR019C] and LPD1 [YFL018C] and GCV2 [YMR189W]

81. glycine-cleavage complex (lipoylprotein) (No1) (r_0507No1)
   S(8)-aminomethyldihydrolipoylprotein [mitochondrion] + THF [mitochondrion] + 1.6898e-07 prot_P39726 [cytoplasm] + 1.6898e-07 prot_P48015 [cytoplasm] + 1.6898e-07 prot_P09624 [cytoplasm] + 1.6898e-07 prot_P49095 [cytoplasm] => 5,10-methylenetetrahydrofolate [mitochondrion] + ammonium [mitochondrion] + dihydrolipoylprotein [mitochondrion]
   Genes: GCV3 [YAL044C] and GCV1 [YDR019C] and LPD1 [YFL018C] and GCV2 [YMR189W]

82. glycine-cleavage complex (lipoylprotein) (No1) (r_0508No1)
   dihydrolipoylprotein [mitochondrion] + NAD [mitochondrion] + 1.6898e-07 prot_P39726 [cytoplasm] + 1.6898e-07 prot_P48015 [cytoplasm] + 1.6898e-07 prot_P09624 [cytoplasm] + 1.6898e-07 prot_P49095 [cytoplasm] => H+ [mitochondrion] + lipoylprotein [mitochondrion] + NADH [mitochondrion]
   Genes: GCV3 [YAL044C] and GCV1 [YDR019C] and LPD1 [YFL018C] and GCV2 [YMR189W]

83. UDPglucose 4-epimerase (No1) (r_1070No1)
   UDP-D-glucose + 6.80828e-06 prot_P04397 => UDP-D-galactose  (cytoplasm)
   Genes: GAL10 [YBR019C]

84. UDPglucose 4-epimerase (reversible) (No1) (r_1070_REVNo1)
   UDP-D-galactose + 6.80828e-06 prot_P04397 => UDP-D-glucose  (cytoplasm)
   Genes: GAL10 [YBR019C]